One subsystem of SRR22360815_bin.4 (ParkinsonLab/Chicken_microbiome), a genome-scale metabolic model of an organism or community that the file does not name: 4 reactions and 1 gene.

1. D-glucose-6-phosphate aldose-ketose-isomerase, EC 5.3.1.9
   D-glucose-6-phosphate ⇌ D-fructose-6-phosphate  (cytosol)
   Genes: k141_52582_2566_1274

2. beta-D-Glucose 6-phosphate ketol-isomerase, EC 5.3.1.9
   beta-D-Glucose 6-phosphate ⇌ D-fructose-6-phosphate  (cytosol)
   Genes: k141_52582_2566_1274

3. alpha-D-Glucose 6-phosphate ketol-isomerase, EC 5.3.1.9
   D-glucose-6-phosphate ⇌ beta-D-Glucose 6-phosphate  (cytosol)
   Genes: k141_52582_2566_1274

4. alpha-D-Glucose 6-phosphate ketol-isomerase, EC 5.3.1.9
   6-O-phosphonato-alpha-D-glucopyranose ⇌ 6-O-phosphonato-beta-D-fructofuranose  (cytosol)
   Genes: k141_52582_2566_1274

Subsystem: sucrose biosynthesis III